One subsystem of 1400053.0 (lanl/friendlyNets), a genome-scale metabolic model of Bacteroidales bacterium CF: 13 reactions and 8 genes.
The model file names no subsystems; reactions are grouped by the subsystem or pathway that their identifiers have in BiGG, VMH, KEGG or MetaCyc, so a group may be only a fragment of its pathway.

1. Propanoyl-CoA:carbon-dioxide ligase (ADP-forming), EC 6.4.1.3
   Propionyl-CoA + H2CO3 + ATP -> D-methylmalonyl-CoA + ADP + Phosphate + H+  (cytosol)
   Genes: AGY52783.1

2. Methylmalonyl-CoA epimerase, EC 5.1.99.1
   L-methylmalonyl-CoA <-> D-methylmalonyl-CoA  (cytosol)
   Genes: AGY53834.1

3. L-Isoleucine:2-oxoglutarate aminotransferase, EC 2.6.1.42
   L-Isoleucine + 2-Oxoglutarate <-> L-Glutamate + 3MOP  (cytosol)
   Genes: AGY53278.1

4. L-Valine:2-oxoglutarate aminotransferase, EC 2.6.1.42, 2.6.1.6
   L-Valine + 2-Oxoglutarate <-> L-Glutamate + 3-Methyl-2-oxobutanoate  (cytosol)
   Genes: AGY53278.1

5. L-Leucine:2-oxoglutarate aminotransferase, EC 2.6.1.42, 2.6.1.6, 2.6.1.67
   2-Oxoglutarate + L-Leucine <-> 4MOP + L-Glutamate  (cytosol)
   Genes: AGY53278.1

6. rxn07432, EC 1.2.4.4
   TPP + H+ + 4MOP -> CO2 + 3-Methyl-1-hydroxybutyl-TPP  (cytosol)
   Genes: AGY54534.1 and AGY54533.1

7. rxn07433, EC 1.2.4.4
   3-Methyl-1-hydroxybutyl-TPP + Lipoamide <-> S-(3-Methylbutanoyl)-dihydrolipoamide-E + TPP  (cytosol)
   Genes: AGY54534.1 and AGY54533.1

8. rxn07431, EC 1.2.4.4
   Lipoamide + 2-Methyl-1-hydroxypropyl-TPP <-> TPP + S-(2-Methylpropionyl)-dihydrolipoamide  (cytosol)
   Genes: AGY54534.1 and AGY54533.1

9. rxn07434, EC 1.2.4.4
   3MOP + TPP + H+ -> 2-Methyl-1-hydroxybutyl-TPP + CO2  (cytosol)
   Genes: AGY54534.1 and AGY54533.1

10. rxn07435, EC 1.2.4.4
   Lipoamide + 2-Methyl-1-hydroxybutyl-TPP <-> S-(2-Methylbutanoyl)-dihydrolipoamide-E + TPP  (cytosol)
   Genes: AGY54534.1 and AGY54533.1

11. rxn07430, EC 1.2.4.4
   TPP + H+ + 3-Methyl-2-oxobutanoate -> CO2 + 2-Methyl-1-hydroxypropyl-TPP  (cytosol)
   Genes: AGY54534.1 and AGY54533.1

12. (R)-Methylmalonyl-CoA CoA-carbonylmutase, EC 5.4.99.2
   L-methylmalonyl-CoA <-> Succinyl-CoA  (cytosol)
   Genes: AGY54221.1 or AGY54220.1

13. acetyl-CoA:propanoyl-CoA 2-C-acetyltransferase, EC 2.3.1.16, 2.3.1.9
   Acetyl-CoA + Propionyl-CoA <-> 2-Methylacetoacetyl-CoA + CoA  (cytosol)
   Genes: AGY53692.1

Genes: AGY54534.1, AGY54533.1, AGY52783.1, AGY53278.1, AGY53834.1, AGY54221.1, AGY54220.1, AGY53692.1

Subsystem: Valine, leucine and isoleucine degradation